Path2Models BMID000000142653: Ascorbate and aldarate metabolism
Organism: Mycobacterium tuberculosis H37Rv
1 reaction and 1 gene.
The model assigns no subsystems; reactions are grouped by the KEGG pathway of their KEGG reaction, so a group may be only a fragment of its pathway. Arrows are two-way because the pipeline did not curate directions.

1. UDP-glucose:NAD+ 6-oxidoreductase, EC 1.1.1.22
   H2O + UDP-D-glucose(2-) + 2 NAD(+) <=> 3 H(+) + 2 NADH(2-) + UDP-alpha-D-glucuronate(3-)  (intracellular)
   Genes: RVBD_0322
   KEGG R00286